One subsystem of B3R18 (sirno/niche_expansion_data), a genome-scale metabolic model of an organism or community that the file does not name: 6 reactions and 6 genes.
The model file names no subsystems; reactions are grouped by the subsystem or pathway that their identifiers have in BiGG, VMH, KEGG or MetaCyc, so a group may be only a fragment of its pathway.

- ATP + Deamino-NAD+ + L-Glutamine + H2O → AMP + L-Glutamate + H+ + Nicotinamide adenine dinucleotide + Diphosphate in the cytosol. Nicotinate-mononucleotide adenylyltransferase (EC 6.3.5.1), encoded by SEED_fig_6666666_289155_peg_3452 or SEED_fig_6666666_289155_peg_3674.
- H2O + NMN → Phosphate + N Ribosylnicotinamide C11H15N2O5 in the cytosol. Nicotinamide ribonucleotide phosphohydrolase (EC 3.1.3.5), encoded by SEED_fig_6666666_289155_peg_1476 or SEED_fig_6666666_289155_peg_2616.
- Phosphate + N Ribosylnicotinamide C11H15N2O5 ⇌ H+ + Nicotinamide + Alpha-D-Ribose 1-phosphate in the cytosol. Purine nucleoside phosphorylase (EC 2.4.2.1), encoded by SEED_fig_6666666_289155_peg_1456 or SEED_fig_6666666_289155_peg_1934.
- H+ + Nicotinate + Alpha-D-Ribose 1-phosphate → Phosphate + Nicotinate D-ribonucleoside in the cytosol. Nucleotide phosphatase (EC 2.4.2.1), encoded by SEED_fig_6666666_289155_peg_1456.
- ATP + Nicotinate D-ribonucleoside → ADP + H+ + Nicotinate D-ribonucleotide in the cytosol. Nicotinate D-ribonucleotide synthase (ATP) (EC 2.7.1.173), encoded by SEED_fig_6666666_289155_peg_2616.
- H2O + Nicotinate D-ribonucleotide → Phosphate + Nicotinate D-ribonucleoside in the cytosol. 5'-nucleotidase (EC 3.1.3.5), encoded by SEED_fig_6666666_289155_peg_1476 or SEED_fig_6666666_289155_peg_2616.

Subsystem: NAD Metabolism